Roseibacterium-elongatum (paromita98/RECONSTRUCTION-OF-GENOME-SCALE-METABOLIC-MODEL): starch biosynthesis
Organism: Roseicyclus elongatus
15 reactions and 7 genes.

- ATP + Glucose-1-phosphate <-> PPi + ADPglucose in the cytosol. ATP:alpha-D-glucose-1-phosphate adenylyltransferase (EC 2.7.7.27), encoded by NZ_CP004372_1_2124468_2125691.
- ADPglucose + glycogen(n-1) -> ADP + Glycogen in the cytosol. glycogen synthase (ADPGlc) (EC 2.4.1.21), encoded by NZ_CP004372_1_2125712_2127124.
- Amylose <-> Glycogen in the cytosol. 1,4-alpha-glucan branching enzyme (EC 2.4.1.18), encoded by NZ_CP004372_1_2135452_2133674.
- Glucose-1-phosphate <-> D-glucose-6-phosphate in the cytosol. alpha-D-Glucose 1-phosphate 1,6-phosphomutase (EC 5.4.2.2, 2.7.5.1), encoded by NZ_CP004372_1_2192197_2190839.
- D-glucose-6-phosphate <-> D-fructose-6-phosphate in the cytosol. D-glucose-6-phosphate aldose-ketose-isomerase (EC 5.3.1.9), encoded by NZ_CP004372_1_2918355_2916823.
- beta-D-Glucose 6-phosphate <-> D-fructose-6-phosphate in the cytosol. beta-D-Glucose 6-phosphate ketol-isomerase (EC 5.3.1.9), encoded by NZ_CP004372_1_2918355_2916823.
- D-glucose-6-phosphate <-> beta-D-Glucose 6-phosphate in the cytosol. alpha-D-Glucose 6-phosphate ketol-isomerase (EC 5.3.1.9), encoded by NZ_CP004372_1_2918355_2916823.
- Glucose-1-phosphate <-> beta-D-Glucose 6-phosphate in the cytosol. alpha-D-glucose 1,6-phosphomutase (EC 5.4.2.2, 2.7.5.1), encoded by NZ_CP004372_1_2192197_2190839.
- Ribose 1-phosphate <-> ribose-5-phosphate in the cytosol. D-Ribose 1,5-phosphomutase (EC 5.4.2.2, 2.7.5.1), encoded by NZ_CP004372_1_2192197_2190839 or NZ_CP004372_1_3513180_3512005.
- alpha-D-Hexose 1-phosphate <-> alpha-D-Hexose 6-phosphate in the cytosol. alpha-D-Hexose 1-phosphate 1,6-phosphomutase (EC 5.4.2.2, 2.7.5.1), encoded by NZ_CP004372_1_2192197_2190839.
- branching glycogen -> Glycogen in the cytosol. 1,4-alpha-glucan branching enzyme (glycogen -> bglycogen) (EC 2.4.1.18), encoded by NZ_CP004372_1_2135452_2133674.
- Ribose 1-phosphate <-> alpha-D-Ribose 5-phosphate in the cytosol. D-Ribose 1,5-phosphomutase (EC 5.4.2.2, 2.7.5.1), encoded by NZ_CP004372_1_2192197_2190839 or NZ_CP004372_1_3513180_3512005.
- 6-O-phosphonato-alpha-D-glucopyranose <-> 6-O-phosphonato-beta-D-fructofuranose in the cytosol. alpha-D-Glucose 6-phosphate ketol-isomerase (EC 5.3.1.9), encoded by NZ_CP004372_1_2918355_2916823.
- H2O + 4 ATP + 4 Glucose-1-phosphate -> 4 PPi + 4 ADP + glycogen(n-1) in the cytosol. rxn90051_c0 (EC 2.4.1.21), encoded by NZ_CP004372_1_2125712_2127124.
- H2O + Glycogen -> Maltose + Amylotriose in the extracellular space. debranching enzyme, glycogen α-1,6-glucanohydrolase (EC 3.2.1.68), encoded by NZ_CP004372_1_2127169_2129145.